Biosynthesis of secondary metabolites - Mycoplasmoides gallisepticum CA06_2006.052-5-2P
KEGG pathway mgac01110
Organism: Mycoplasmoides gallisepticum CA06_2006.052-5-2P (Prokaryotes > Bacteria > Mycoplasmatota > Mycoplasmoides)
Genes are placed on KEGG's reference pathway by orthology. The organism may not use every step.
Class: Pathway map

C5 isoprenoid biosynthesis, non-mevalonate pathway (module M00096, partly present)
1. D-Glyceraldehyde 3-phosphate + Pyruvate <=> 1-Deoxy-D-xylulose 5-phosphate. Pyruvate + D-Glyceraldehyde 3-phosphate <=> 1-Deoxy-D-xylulose 5-phosphate + CO2 (R05636, EC 2.2.1.7). Catalysed by 1-deoxy-D-xylulose-5-phosphate synthase: HFMG06CAA_2812.
2. 1-Deoxy-D-xylulose 5-phosphate <=> 2-C-Methyl-D-erythritol 4-phosphate. 2-C-Methyl-D-erythritol 4-phosphate + NADP+ <=> 1-Deoxy-D-xylulose 5-phosphate + NADPH + H+ (R05688, EC 1.1.1.267). Catalysed by 1-deoxy-D-xylulose-5-phosphate reductoisomerase: dxr (HFMG06CAA_0661).
3. 2-C-Methyl-D-erythritol 4-phosphate <=> 4-(Cytidine 5'-diphospho)-2-C-methyl-D-erythritol. Reaction R05633. No gene is listed for this step.
4. 4-(Cytidine 5'-diphospho)-2-C-methyl-D-erythritol <=> 2-Phospho-4-(cytidine 5'-diphospho)-2-C-methyl-D-erythritol. 4-(Cytidine 5'-diphospho)-2-C-methyl-D-erythritol + ATP <=> 2-Phospho-4-(cytidine 5'-diphospho)-2-C-methyl-D-erythritol + ADP (R05634, EC 2.7.1.148). Catalysed by 4-diphosphocytidyl-2-C-methyl-D-erythritol kinase: ispE (HFMG06CAA_0063).
5. 2-Phospho-4-(cytidine 5'-diphospho)-2-C-methyl-D-erythritol <=> 2-C-Methyl-D-erythritol 2,4-cyclodiphosphate. 2-Phospho-4-(cytidine 5'-diphospho)-2-C-methyl-D-erythritol <=> 2-C-Methyl-D-erythritol 2,4-cyclodiphosphate + CMP (R05637, EC 4.6.1.12). Catalysed by 2-C-methyl-D-erythritol 2,4-cyclodiphosphate synthase: ispF (HFMG06CAA_0170).
6. 2-C-Methyl-D-erythritol 2,4-cyclodiphosphate <=> 1-Hydroxy-2-methyl-2-butenyl 4-diphosphate. 2-C-Methyl-D-erythritol 2,4-cyclodiphosphate + 2 Reduced ferredoxin <=> 1-Hydroxy-2-methyl-2-butenyl 4-diphosphate + H2O + 2 Oxidized ferredoxin (R08689, EC 1.17.7.1). Catalysed by (E)-4-hydroxy-3-methylbut-2-enyl-diphosphate synthase: ispG (HFMG06CAA_2215). Alternatively: 1-Hydroxy-2-methyl-2-butenyl 4-diphosphate + H2O + Oxidized flavodoxin <=> 2-C-Methyl-D-erythritol 2,4-cyclodiphosphate + Reduced flavodoxin (R10859, EC 1.17.7.3). Catalysed by (E)-4-hydroxy-3-methylbut-2-enyl-diphosphate synthase: ispG.
7. 1-Hydroxy-2-methyl-2-butenyl 4-diphosphate <=> Isopentenyl diphosphate. Reaction R05884. No gene is listed for this step.
8. Isopentenyl diphosphate <=> Dimethylallyl diphosphate. Reaction R01123. No gene is listed for this step.

Further reactions
- L-Glutamate <=> L-Glutamyl-tRNA(Glu). tRNA(Glu) + L-Glutamate + ATP <=> L-Glutamyl-tRNA(Glu) + Diphosphate + AMP (R05578, EC 6.1.1.17, 6.1.1.24). Catalysed by glutamyl-tRNA synthetase: gltX (HFMG06CAA_5576).
- Glycine <=> L-Serine. 5,10-Methylenetetrahydrofolate + Glycine + H2O <=> Tetrahydrofolate + L-Serine (R00945, EC 2.1.2.1). Catalysed by glycine hydroxymethyltransferase: glyA (HFMG06CAA_2170).
- Glycine <=> Ammonia. Glycine + Tetrahydrofolate + NAD+ <=> 5,10-Methylenetetrahydrofolate + Ammonia + CO2 + NADH + H+ (R01221, EC 1.4.1.27). Catalysed by dihydrolipoyl dehydrogenase: lpd (HFMG06CAA_3727).
- 5-Amino-6-(5'-phospho-D-ribitylamino)uracil <=> 5-Amino-6-(1-D-ribitylamino)uracil. 5-Amino-6-(5'-phospho-D-ribitylamino)uracil + H2O <=> 5-Amino-6-(1-D-ribitylamino)uracil + Orthophosphate (R07280, EC 3.1.3.104). Catalysed by 5-amino-6-(5-phospho-D-ribitylamino)uracil phosphatase: HFMG06CAA_4287.
- D-Fructose 6-phosphate <=> D-Mannose 6-phosphate. D-Mannose 6-phosphate <=> D-Fructose 6-phosphate (R00772, EC 5.3.1.8). Catalysed by mannose-6-phosphate isomerase: manA (HFMG06CAA_5198).
- D-Mannose 6-phosphate <=> D-Mannose 1-phosphate (R01818, EC 5.4.2.8). Catalysed by phosphomannomutase: cpsG_manB (HFMG06CAA_4568).
- Anthraniloyl-CoA <=> 2-Methylquinolin-4-ol. Anthraniloyl-CoA + 2 Malonyl-CoA <=> 2-Methylquinolin-4-ol + 3 CO2 + 3 CoA (R12049, EC 2.3.1.-). Catalysed by acyl carrier protein: acpP (HFMG06CAA_1822).
- L-Methionine <=> S-Adenosyl-L-methionine. Orthophosphate + Diphosphate + S-Adenosyl-L-methionine <=> ATP + L-Methionine + H2O (R00177, EC 2.5.1.6). Catalysed by S-adenosylmethionine synthetase: metK (HFMG06CAA_3619).
- Acetaldehyde <=> Acetate. Acetaldehyde + NAD+ + H2O <=> Acetate + NADH + H+ (R00710, EC 1.2.1.3). Catalysed by aldehyde dehydrogenase (NAD+): HFMG06CAA_5396, HFMG06CAA_5559.
- Pyruvate <=> Phosphoenolpyruvate. ATP + Pyruvate <=> ADP + Phosphoenolpyruvate (R00200, EC 2.7.1.40). Catalysed by pyruvate kinase: pykF (HFMG06CAA_3711).
- Pyruvate <=> Acetyl-CoA. Pyruvate + CoA + NAD+ <=> Acetyl-CoA + CO2 + NADH + H+ (R00209, EC 1.2.1.104). Catalysed by pyruvate dehydrogenase E1 component subunit alpha: acoA (HFMG06CAA_3743); pyruvate dehydrogenase E1 component subunit beta: acoB (HFMG06CAA_3737); dihydrolipoyl dehydrogenase: lpd; pyruvate dehydrogenase E2 component (dihydrolipoyllysine-residue acetyltransferase): aceF (HFMG06CAA_3731).
- Dimethylallyl diphosphate <=> tRNA containing 6-isopentenyladenosine. Dimethylallyl diphosphate + tRNA adenine <=> Diphosphate + tRNA containing 6-isopentenyladenosine (R01122, EC 2.5.1.75). Catalysed by tRNA dimethylallyltransferase: miaA (HFMG06CAA_1258).
- 2-Oxoglutarate <=> Succinyl-CoA. 2-Oxoglutarate + CoA + NAD+ <=> Succinyl-CoA + CO2 + NADH + H+ (R08549, EC 1.2.1.105). Catalysed by dihydrolipoyl dehydrogenase: lpd.
- Heme <=> Biliverdin-IX-delta. Heme + 3 Reduced acceptor + 3 Oxygen <=> Biliverdin-IX-delta + CO + Fe2+ + 3 Acceptor + 3 H2O (R11816, EC 1.14.99.58). Catalysed by heme oxygenase (biliverdin-IX-beta and delta-forming): HFMG06CAA_0557.
- 3-Phospho-D-glycerate <=> 3-Phospho-D-glyceroyl phosphate. ATP + 3-Phospho-D-glycerate <=> ADP + 3-Phospho-D-glyceroyl phosphate (R01512, EC 2.7.2.3). Catalysed by phosphoglycerate kinase: pgk (HFMG06CAA_2314).
- 2-Phospho-D-glycerate <=> Phosphoenolpyruvate. 2-Phospho-D-glycerate <=> Phosphoenolpyruvate + H2O (R00658, EC 4.2.1.11). Catalysed by enolase 1/2/3: eno (HFMG06CAA_3940).
- 2-Phospho-D-glycerate <=> 3-Phospho-D-glycerate (R01518, EC 5.4.2.12). Catalysed by 2,3-bisphosphoglycerate-independent phosphoglycerate mutase: gpmI (HFMG06CAA_4552).
- ATP + Glycerol <=> ADP + sn-Glycerol 3-phosphate (R00847, EC 2.7.1.30). Catalysed by glycerol kinase: glpK (HFMG06CAA_0093).
- Links D-Glyceraldehyde and D-Glycerate. D-Glyceraldehyde + NAD+ + H2O <=> D-Glycerate + NADH + H+ (R01752, EC 1.2.1.3). Catalysed by aldehyde dehydrogenase (NAD+): HFMG06CAA_5396, HFMG06CAA_5559.
- Phosphatidate <=> CDP-diacylglycerol. CTP + Phosphatidate <=> Diphosphate + CDP-diacylglycerol (R01799, EC 2.7.7.41). Catalysed by phosphatidate cytidylyltransferase: cdsA (HFMG06CAA_0654).
- Phosphatidate <=> 1-Acyl-sn-glycerol 3-phosphate. Phosphatidate + CoA <=> 1-Acyl-sn-glycerol 3-phosphate + Acyl-CoA (R02241, EC 2.3.1.51). Catalysed by 1-acyl-sn-glycerol-3-phosphate acyltransferase: plsC (HFMG06CAA_3171).
- sn-Glycerol 3-phosphate <=> Glycerone phosphate. sn-Glycerol 3-phosphate + NAD+ <=> Glycerone phosphate + NADH + H+ (R00842, EC 1.1.1.94). Catalysed by glycerol-3-phosphate dehydrogenase (NAD(P)+): gpsA (HFMG06CAA_2125).
- sn-Glycerol 3-phosphate <=> Glycerone phosphate. sn-Glycerol 3-phosphate + NADP+ <=> Glycerone phosphate + NADPH + H+ (R00844, EC 1.1.1.94). Catalysed by glycerol-3-phosphate dehydrogenase (NAD(P)+): gpsA.
- sn-Glycerol 3-phosphate <=> Glycerone phosphate. sn-Glycerol 3-phosphate + Oxygen <=> Glycerone phosphate + Hydrogen peroxide (R00846, EC 1.1.3.21). Catalysed by glycerol-3-phosphate oxidase: glpO (HFMG06CAA_0098).
- sn-Glycerol 3-phosphate <=> 1-Acyl-sn-glycerol 3-phosphate. Acyl phosphate + sn-Glycerol 3-phosphate <=> 1-Acyl-sn-glycerol 3-phosphate + Orthophosphate (R12241, EC 2.3.1.275). Catalysed by acyl phosphate:glycerol-3-phosphate acyltransferase: HFMG06CAA_3049.
- D-Ribulose 5-phosphate <=> D-Xylulose 5-phosphate (R01529, EC 5.1.3.1). Catalysed by ribulose-phosphate 3-epimerase: rpe (HFMG06CAA_5000).
- D-Fructose 6-phosphate <=> D-Fructose 1,6-bisphosphate. ATP + D-Fructose 6-phosphate <=> ADP + D-Fructose 1,6-bisphosphate (R00756, EC 2.7.1.11). Catalysed by 6-phosphofructokinase 1: pfkA (HFMG06CAA_3714).
- D-Fructose 1,6-bisphosphate <=> Glycerone phosphate + D-Glyceraldehyde 3-phosphate (R01068, EC 4.1.2.13). Catalysed by fructose-bisphosphate aldolase, class II: fba (HFMG06CAA_5157).
- D-Glyceraldehyde 3-phosphate <=> Glycerone phosphate (R01015, EC 5.3.1.1). Catalysed by triosephosphate isomerase (TIM): tpiA (HFMG06CAA_4558).
- D-Glyceraldehyde 3-phosphate <=> 3-Phospho-D-glyceroyl phosphate. D-Glyceraldehyde 3-phosphate + Orthophosphate + NAD+ <=> 3-Phospho-D-glyceroyl phosphate + NADH + H+ (R01061, EC 1.2.1.12). Catalysed by glyceraldehyde 3-phosphate dehydrogenase (phosphorylating): gapd (HFMG06CAA_2308), HFMG06CAA_4437.
- D-Glyceraldehyde 3-phosphate + D-Fructose 6-phosphate <=> D-Erythrose 4-phosphate + D-Xylulose 5-phosphate. D-Fructose 6-phosphate + D-Glyceraldehyde 3-phosphate <=> D-Erythrose 4-phosphate + D-Xylulose 5-phosphate (R01067, EC 2.2.1.1). Catalysed by transketolase: tktA_1 (HFMG06CAA_0201), tktA_2 (HFMG06CAA_4497).
- D-Glyceraldehyde 3-phosphate + Sedoheptulose 7-phosphate <=> D-Xylulose 5-phosphate + D-Ribose 5-phosphate. Sedoheptulose 7-phosphate + D-Glyceraldehyde 3-phosphate <=> D-Ribose 5-phosphate + D-Xylulose 5-phosphate (R01641, EC 2.2.1.1). Catalysed by transketolase: tktA_1, tktA_2.
- D-Ribose 5-phosphate <=> 5-Phospho-alpha-D-ribose 1-diphosphate. ATP + D-Ribose 5-phosphate <=> AMP + 5-Phospho-alpha-D-ribose 1-diphosphate (R01049, EC 2.7.6.1). Catalysed by ribose-phosphate pyrophosphokinase: prsA (HFMG06CAA_4519).
- D-Ribose 5-phosphate <=> D-Ribulose 5-phosphate (R01056, EC 5.3.1.6). Catalysed by ribose 5-phosphate isomerase B: rpiB (HFMG06CAA_1046).
- 2-Oxoadipate <=> Glutaryl-CoA. 2-Oxoadipate + CoA + NAD+ <=> Glutaryl-CoA + CO2 + NADH + H+ (R01933, EC 1.2.1.-). Catalysed by dihydrolipoyl dehydrogenase: lpd.
- L-Arginine <=> L-Citrulline. L-Arginine + H2O <=> L-Citrulline + Ammonia (R00552, EC 3.5.3.6). Catalysed by arginine deiminase: arcA (HFMG06CAA_2518), arcA (HFMG06CAA_3500).
- alpha-D-Glucose 6-phosphate <=> beta-D-Glucose 6-phosphate (R02739, EC 5.3.1.9). Catalysed by glucose-6-phosphate isomerase: pgi (HFMG06CAA_5006).
- alpha-D-Glucose 6-phosphate <=> beta-D-Fructose 6-phosphate (R02740, EC 5.3.1.9). Catalysed by glucose-6-phosphate isomerase: pgi.
- alpha-D-Glucose 6-phosphate <=> D-Fructose 6-phosphate (R13199, EC 5.3.1.9). Catalysed by glucose-6-phosphate isomerase: pgi.
- D-Glucose 6-phosphate <=> D-Fructose 6-phosphate (R00771, EC 5.3.1.9). Catalysed by glucose-6-phosphate isomerase: pgi.
- Aminofructose 6-phosphate <=> Iminoerythrose 4-phosphate. Aminofructose 6-phosphate + D-Ribose 5-phosphate <=> Iminoerythrose 4-phosphate + Sedoheptulose 7-phosphate (R06590, EC 2.2.1.1). Catalysed by transketolase: tktA_1, tktA_2.
- AMP <=> ADP. ATP + AMP <=> 2 ADP (R00127, EC 2.7.4.3). Catalysed by adenylate kinase: adk (HFMG06CAA_0459).
- Xanthosine 5'-phosphate <=> Xanthine. Xanthosine 5'-phosphate + Diphosphate <=> Xanthine + 5-Phospho-alpha-D-ribose 1-diphosphate (R02142, EC 2.4.2.8). Catalysed by hypoxanthine phosphoribosyltransferase: hpt (HFMG06CAA_0173).
- Xanthosine <=> Xanthine. Xanthosine + Orthophosphate <=> Xanthine + alpha-D-Ribose 1-phosphate (R02297, EC 2.4.2.1). Catalysed by purine-nucleoside phosphorylase: deoD (HFMG06CAA_4585).
- L-Asparagine <=> L-Aspartate. ATP + L-Aspartate + Ammonia <=> AMP + Diphosphate + L-Asparagine (R00483, EC 6.3.1.1). Catalysed by aspartate--ammonia ligase: asnA (HFMG06CAA_4893).
- (S)-Lactate <=> Pyruvate. (S)-Lactate + NAD+ <=> Pyruvate + NADH + H+ (R00703, EC 1.1.1.27). Catalysed by L-lactate dehydrogenase: ldh (HFMG06CAA_0472).
- Apo-[acyl-carrier protein] <=> Acyl-carrier protein. CoA + Apo-[acyl-carrier protein] <=> Adenosine 3',5'-bisphosphate + Acyl-carrier protein (R01625, EC 2.7.8.7). Catalysed by holo-[acyl-carrier protein] synthase: acpS (HFMG06CAA_3174).
- Enzyme N6-(dihydrolipoyl)lysine + NAD+ <=> Enzyme N6-(lipoyl)lysine + NADH + H+ (R07618, EC 1.8.1.4). Catalysed by dihydrolipoyl dehydrogenase: lpd.

Other genes on the map
- plsX (HFMG06CAA_3818): Fatty acid/phospholipid synthesis protein PlsX [K03621; EC 2.3.1.274]

Related pathways
- Glycolysis / Gluconeogenesis; Citrate cycle (TCA cycle); Pentose phosphate pathway; Purine metabolism; Glycine, serine and threonine metabolism; Cysteine and methionine metabolism; Valine, leucine and isoleucine degradation; Tryptophan metabolism; Cyanoamino acid metabolism; Glycerophospholipid metabolism; Glyoxylate and dicarboxylate metabolism; Pantothenate and CoA biosynthesis; Porphyrin metabolism; Terpenoid backbone biosynthesis
